One subsystem of blankName (saracardoso/Metabolic_Models), a genome-scale metabolic model of Homo sapiens: 63 reactions and 50 genes.

reaction | equation | compartment | EC | gene rule | PMID
MAR00457 | ATP + glycerate → 3-phospho-D-glycerate + ADP + H+ | cytosol | 2.7.1.31 | GLYCTK | 16753811, 216417, 2537226, 6252205 Closed in the default model.
MAR03839 | 3-phospho-D-glycerate + NAD+ → 3-phosphonooxypyruvate + H+ + NADH | cytosol | 1.1.1.95 | PHGDH or UBAC2 | 14645240 Closed in the default model.
MAR03841 | 3-phosphonooxypyruvate + glutamate → 3-phosphoserine + AKG | cytosol | 2.6.1.52 | PSAT1 | 12633500, 6089514 Closed in the default model.
MAR03843 | 3-phosphoserine + H2O → Pi + serine | cytosol | 3.1.3.3 | VPS29 or PSPH | 4307821 Closed in the default model.
MAR03845 | serine + THF → 5,10-methylene-THF + glycine + H2O | cytosol | 2.1.2.1 | SHMT1 | 10762066, 6821365, 8505317 Closed in the default model.
MAR03901 | glycine + SAM → H+ + SAH + sarcosine | cytosol | 2.1.1.20 | GNMT | 9597750 Closed in the default model.
MAR04700 | formaldehyde + H+ + NADPH + sarcosine ⇌ dimethylglycine + H2O + NADP+ | cytosol | 1.5.8.4 | PDPR or DMGDH | -
MAR04582 | arginine + glycine → guanidinoacetate + ornithine | cytosol | 2.1.4.1 | GATM | 15465786, 9148748 Closed in the default model.
Formation of Hexanoyl-Glycine | glycine + hexanoyl-CoA → CoA + H+ + Hexanoyl-Glycine | cytosol | 2.3.1.13 | GLYAT | 500826, 8283379, 22133302, 8725270 Closed in the default model.
Formation of Suberyl-Glycine | glycine + Suberyl Coenzyme A → CoA + H+ + Suberyl-Glycine | cytosol | 2.3.1.13 | GLYAT | 2775902, 947635 Closed in the default model.
MAR03883 | serine → H+ + NH3 + pyruvate | cytosol | 4.3.1.17, 4.3.1.19 | SDS or SDSL or SRR | 4433562 Closed in the default model.
MAR04198 | pyruvate + serine → alanine + hydroxypyruvate | cytosol | 2.6.1.51 | AGXT | 10347152, 6469715
MAR04200 | serine → dehydroalanine + H2O | cytosol | 4.3.1.17, 4.3.1.19 | SDS or SDSL or SRR | 4433562 Closed in the default model.
MAR03974 | dehydroalanine + H2O → H+ + NH3 + pyruvate | cytosol | 4.3.1.17, 4.3.1.19 | SDS or SDSL or SRR | 15618015, 4156834 Closed in the default model.
MAR00460 | ATP + glycerate → 3-phospho-D-glycerate + ADP + H+ | mitochondria | 2.7.1.31 | GLYCTK | 16753811, 216417, 2537226, 6252205 Closed in the default model.
MAR03750 | CoA + H+ + isobutyrylglycine → glycine + isobutyryl-CoA | mitochondria | 2.3.1.13 | GLYAT or GLYATL2 or GLYATL1 | 3707752 Closed in the default model.
MAR03771 | CoA + H+ + isovalerylglycine ⇌ glycine + isovaleryl-CoA | mitochondria | 2.3.1.13 | GLYAT or GLYATL2 or GLYATL1 | 3707752
MAR03782 | 2-methylbutyryl-CoA + glycine → 2-methylbutyrylglycine + CoA + H+ | mitochondria | 2.3.1.13 | GLYAT or GLYATL2 or GLYATL1 | 3707752 Closed in the default model.
MAR03847 | CoA + L-2-amino-3-oxobutanoic acid ⇌ acetyl-CoA + glycine | mitochondria | 2.3.1.29 | GCAT | -
Acetylation of Glycine | acetyl-CoA + glycine → CoA + H+ + Acetyl-Glycine | mitochondria | - | - | 24816252
Acetylation of Threonine | acetyl-CoA + threonine → CoA + H+ + Acetyl-Threonine | mitochondria | - | - | 24816252 Closed in the default model.
Acetylation of Homoserine | acetyl-CoA + homoserine → CoA + H+ + Acetylhomoserine | mitochondria | - | - | 24816252 Closed in the default model.
MAR04742 | glycine + H+ + succinyl-CoA → 5-aminolevulinate + CO2 + CoA | mitochondria | 2.3.1.37 | ALAS1 or ALAS2 or CPNE7 | 7592562
MAR04792 | 5,10-methylene-THF + glycine + H2O ⇌ serine + THF | mitochondria | 2.1.2.1 | SHMT2 | 10762066, 6821365, 8505317
MAR08434 | S-aminomethyldihydrolipoamide + THF → 5,10-methylene-THF + dihydrolipoamide + H+ + NH3 | mitochondria | 1.8.1.4, 2.1.2.10 | DLD and GCSH and AMT and GLDC | -
MAR06409 | H+ + lipoamide + NADH ⇌ dihydrolipoamide + NAD+ | mitochondria | 1.8.1.4, 2.1.2.10 | DLD and GCSH and AMT and GLDC | 2643922
MAR08436 | S-aminomethyldihydrolipoylprotein + THF → 5,10-methylene-THF + dihydrolipoylprotein + H+ + NH3 | mitochondria | 1.8.1.4, 2.1.2.10 | DLD and GCSH and AMT and GLDC | -
MAR08437 | H+ + lipoylprotein + NADH ⇌ dihydrolipoylprotein + NAD+ | mitochondria | 1.8.1.4, 2.1.2.10 | DLD and GCSH and AMT and GLDC | -
MAR08433 | glycine + H+ + lipoamide → CO2 + S-aminomethyldihydrolipoamide | mitochondria | 1.8.1.4, 2.1.2.10 | DLD and GCSH and AMT and GLDC | -
MAR08435 | glycine + H+ + lipoylprotein → CO2 + S-aminomethyldihydrolipoylprotein | mitochondria | 1.4.4.2 | DLD and GCSH and AMT and GLDC | -
Formation of Propionyl-Glycine | glycine + propanoyl-CoA → CoA + H+ + Propionyl-Glycine | mitochondria | 2.3.1.13 | GLYAT | - Closed in the default model.
Formation of Tiglylglycine | glycine + tiglyl-CoA → CoA + H+ + Tiglyl Glycine | mitochondria | 2.3.1.13 | GLYAT | - Closed in the default model.
MAR03770 | 3-methylcrotonyl-CoA + FADH2 ⇌ FAD + isovaleryl-CoA | mitochondria | 1.3.8.5 | ACADSB | -
MAR03752 | FADH2 + methacrylyl-CoA ⇌ FAD + isobutyryl-CoA | mitochondria | 1.3.8.5 | ACADSB | -
MAR03772 | 3-methylcrotonoylglycine + CoA + H+ → 3-methylcrotonyl-CoA + glycine | mitochondria | 2.3.1.13 | GLYAT or GLYATL2 or GLYATL1 | 657530, 11406611 Closed in the default model.
MAR03784 | 2-methylbutyryl-CoA + FAD ⇌ FADH2 + tiglyl-CoA | mitochondria | 1.3.8.5 | ACADSB | -
MAR03849 | H2O + O2 + sarcosine → formaldehyde + glycine + H2O2 | peroxisome | 1.5.3.1, 1.5.99.1 | SARDH or PIPOX | - Closed in the default model.
MAR04789 | glycine + H2O + O2 → glyoxalate + H+ + H2O2 + NH3 | peroxisome | 1.4.3.3 | DAO | - Closed in the default model.
MAR04791 | alanine + glyoxalate → glycine + pyruvate | peroxisome | 2.6.1.44 | AGXT | - Closed in the default model.
MAR04467 | pyruvate + serine → alanine + hydroxypyruvate | peroxisome | 2.6.1.51 | AGXT | - Closed in the default model.
MAR03852 | aminoacetone + H2O + O2 → H+ + H2O2 + methylglyoxal + NH3 | cytosol | 1.4.3.21 | AOC3 | - Closed in the default model.
MAR03856 | H+ + methylglyoxal + NADH → D-lactaldehyde + NAD+ | cytosol | 1.1.1.79, 1.1.1.81 | GRHPR | -
MAR03860 | H+ + L-2-amino-3-oxobutanoic acid → aminoacetone + CO2 | mitochondria | - | - | -
MAR03939 | 2-amino-3-oxoadipate + CoA → glycine + succinyl-CoA | mitochondria | 2.3.1.37 | ALAS1 or ALAS2 or CPNE7 | 7592562 Closed in the default model.
MAR04199 | H2O + N-acetyl-L-alanine → acetate + alanine | cytosol | 3.5.1.14 | ABHD14A-ACY1 or ACY1 | 9518469 Closed in the default model.
MAR04584 | ATP + creatine ⇌ ADP + creatine-phosphate + H+ | cytosol | 2.7.3.2 | CKM or CKMT2 or CKB or CKMT1A or CKMT1B | -
MAR04696 | choline + NAD+ → betaine_aldehyde + H+ + NADH | cytosol | 1.1.99.1 | CHDH | -
MAR04697 | betaine_aldehyde + H2O + NAD+ → betaine + 2 H+ + NADH | cytosol | 1.2.1.8 | ALDH7A1 | 10505788, 7646513
MAR04699 | betaine + homocysteine → dimethylglycine + methionine | cytosol | 2.1.1.5 | BHMT2 or BHMT | - Closed in the default model.
MAR04698 | betaine_aldehyde + H2O + NADP+ → betaine + 2 H+ + NADPH | cytosol | 1.2.1.8 | ALDH7A1 | 10505788, 7646513 Closed in the default model.
MAR04788 | alanine + glyoxalate → glycine + pyruvate | mitochondria | 2.6.1.44 | AGXT2 or AGXT | -
MAR08439 | dimethylglycine + FAD + H2O → FADH2 + formaldehyde + sarcosine | mitochondria | 1.5.8.4 | DMGDH | - Closed in the default model.
MAR08441 | choline + FAD → betaine_aldehyde + FADH2 | mitochondria | 1.1.99.1 | CHDH | -
MAR08440 | betaine_aldehyde + H2O + NAD+ → betaine + 2 H+ + NADH | mitochondria | 1.2.1.8 | ALDH7A1 | -
MAR09718 | ATP + homoserine → ADP + H+ + O-phospho-L-homoserine | cytosol | 2.7.1.39 | - | -
MAR09486 | H2O + O-phospho-L-homoserine → Pi + threonine | cytosol | 4.2.3.1 | THNSL1 | -
MAR04284 | threonine → acetaldehyde + glycine | cytosol | - | - | - Closed in the default model.
MAR04348 | threonine → 2-oxobutyrate + H+ + NH3 | cytosol | 4.3.1.19 | SDS or SDSL | - Closed in the default model.
MAR08442 | 2-oxobutyrate + CoA + NAD+ → CO2 + NADH + propanoyl-CoA | cytosol | 1.2.7.2 | - | - Closed in the default model.
MAR05392 | 6 ATP + 6 glutamate + THF → 6 ADP + 6 H+ + 6 Pi + THF-hexaglutamate | cytosol | 6.3.2.17 | FPGS | 16859665, 2645826, 2695555, 7027025, 7142207 Closed in the default model.
MAR05393 | 6 H2O + THF-hexaglutamate → 6 glutamate + THF | cytosol | 3.4.19.9 | GGH | 12909365, 16859665 Closed in the default model.
MAR07702 | glyoxalate + H+ + NADPH ⇌ glycolate + NADP+ | cytosol | 1.1.1.79, 1.1.1.81 | GRHPR | -
MAR07703 | glycolate + O2 → glyoxalate + H2O2 | cytosol | 1.1.3.15 | HAO1 or HAO2 | - Closed in the default model.

Genes: GLYCTK, GLYAT, GLYATL2, GLYATL1, ACADSB, PHGDH, UBAC2, PSAT1, VPS29, PSPH, SHMT1, GCAT, SARDH, PIPOX, AOC3, GRHPR, SDS, SDSL, SRR, GNMT, ALAS1, ALAS2, CPNE7, AGXT, ABHD14A-ACY1, ACY1, GATM, CKM, CKMT2, CKB, CKMT1A, CKMT1B, CHDH, ALDH7A1, BHMT2, BHMT, PDPR, DMGDH, AGXT2, DAO, SHMT2, FPGS, GGH, DLD, GCSH, AMT, GLDC, HAO1, HAO2, THNSL1

Subsystem: Glycine, serine and threonine metabolism